One subsystem of blankName (saracardoso/Metabolic_Models), a genome-scale metabolic model of Homo sapiens: 8 reactions and 9 genes.

- H2O + phosphatidylinositol-4,5-bisphosphate → 1-phosphatidyl-1D-myo-inositol-5-phosphate + Pi in the nucleus. Phosphatidylinositol-3,4-Bisphosphate 4-Phosphatase (EC 3.1.3.66), no gene assigned. PMID 11756679, 7556092, 7567999, 9295334, 9356448. MetaNetX MNXR102717. Closed in the default model.
- 1-phosphatidyl-1D-myo-inositol-5-phosphate + H2O → PI pool + Pi in the nucleus. Phosphatidylinositol-3,4,5-Trisphosphate 3-Phosphatase (EC 3.1.3.67), no gene assigned. PMID 7556092, 9367831. MetaNetX MNXR103512. Closed in the default model.
- H2O + PI pool → H+ + inositol + phosphatidate-LD-PI pool in the cytosol. Phospholipase D (EC 3.1.4.4), encoded by PLD2. PMID 3135804. MetaNetX MNXR103861.
- H2O + PI pool → H+ + inositol + phosphatidate-LD-PI pool in the endoplasmic reticulum. Phospholipase D (EC 3.1.4.4), encoded by PLD1. PMID 3135804. MetaNetX MNXR103861. Closed in the default model.
- H2O + phosphatidylinositol-4,5-bisphosphate ⇌ Pi + 1-phosphatidyl-1D-myo-inositol-5-phosphate in the mitochondria. Phosphatidylinositol-3,4-Bisphosphate 4-Phosphatase (EC 3.1.3.66), encoded by OXSM. PMID 11756679, 7556092, 7567999, 9295334, 9356448. MetaNetX MNXR102717.
- ATP + 1-phosphatidyl-1D-myo-inositol-5-phosphate → ADP + H+ + phosphatidylinositol-4,5-bisphosphate in the mitochondria. 1-Phosphatidylinositol 4-Kinase (EC 2.7.1.67), encoded by PI4KB or PI4KA. PMID 10358929, 11493657, 7961848, 9211928. MetaNetX MNXR102819.
- ATP + phosphatidylinositol-3,5-bisphosphate → ADP + H+ + phosphatidylinositol-3,4,5-trisphosphate in the endoplasmic reticulum. 1-Phosphatidylinositol-4-Phosphate 5-Kinase (EC 2.7.1.68), encoded by PIP4K2A or PIP4K2C or PIP4K2B. PMID 10231032, 10358929, 11493657, 9211928. MetaNetX MNXR103589. Closed in the default model.
- H2O + phosphatidylinositol-3,4,5-trisphosphate → phosphatidylinositol-3,5-bisphosphate + Pi in the endoplasmic reticulum. Phosphatidylinositol-3,4,5-Trisphosphate 3-Phosphatase (EC 3.1.3.67), encoded by TPTE2. PMID 7556092. MetaNetX MNXR103860. Closed in the default model.

Genes: OXSM, PIP4K2A, PIP4K2C, PIP4K2B, PI4KB, PI4KA, TPTE2, PLD2, PLD1

Subsystem: Phosphatidylinositol phosphate metabolism